One subsystem of AGORA2 Streptococcus sanguinis SK340, a genome-scale metabolic model of Streptococcus sanguinis SK340, version 2.01: 33 reactions and 30 genes.

- Aldophosphamide + H+ + NADH <-> Alcophosphamide + NAD+ in the cytosol. alcophosphamide:NAD+ oxidoreductase, encoded by HMPREF9387_RS02450 or WP_002896393.1 or HMPREF9387_RS04280 or HMPREF9387_RS00300 or HMPREF9387_RS09105.
- H2O + NAD+ + o-Formylbenzoic acid <-> 2 H+ + NADH + Phthalate in the cytosol. 2-carboxybenzaldehyde dehydrogenase, encoded by WP_002924649.1 or HMPREF9387_RS05570.
- 2-Hydroxy-6-oxo-6-(2-carboxyphenyl)-hexa-2,4-dienoate + H2O <-> H+ + 2-Oxopent-4-enoate + Phthalate in the cytosol. 2-Hydroxy-6-oxo-6-(2-carboxyphenyl)-hexa-2,4-dienoate hydrolase, encoded by HMPREF9387_RS02235.
- 2-Hydroxy-6-oxo-(2-aminophenyl)-hexa-2,4-dienoate + H2O <-> anthranilate + H+ + 2-Oxopent-4-enoate in the cytosol. 2-Hydroxy-6-oxo-(2-aminophenyl)-hexa-2,4-dienoate benzoylhydrolase, encoded by HMPREF9387_RS02235.
- 2-Hydroxy-6-oxo-octa-2,4-dienoate + H2O <-> H+ + 2-Oxopent-4-enoate + Propionate in the cytosol. 2-Hydroxy-6-oxo-octa-2,4-dienoate acylhydrolase, encoded by HMPREF9387_RS02235.
- cis-3-Chloro-2-propene-1-ol + NAD+ <-> cis-3-Chloroallyl aldehyde + H+ + NADH in the cytosol. cis-3-Chloro-2-propene-1-ol:NAD+ oxidoreductase, encoded by WP_002896393.1 or HMPREF9387_RS04280 or HMPREF9387_RS02450 or HMPREF9387_RS09105 or HMPREF9387_RS00300.
- Cyclopropylmelamine + H2O + H+ <-> N-Cyclopropylammeline + Ammonium in the cytosol. Cyromazine hydrolase, encoded by HMPREF9387_RS07180.
- N-Cyclopropylammeline + H2O + H+ <-> N-Cyclopropylammelide + Ammonium in the cytosol. N-Cyclopropylammeline Hydrolase, encoded by HMPREF9387_RS07180.
- N-Cyclopropylammelide + H2O + H+ <-> Cyanuric acid + Cyclopropylamine in the cytosol. N-Cyclopropylammelide Hydrolase, encoded by HMPREF9387_RS07180.
- Dichloromethane + H2O <-> 2 Hydrochloric Acid + formaldehyde in the cytosol. Dichloromethane chloride-lyase (chloride-hydrolysing), encoded by HMPREF9387_RS05660 or WP_032908296.1.
- formaldehyde + Mycothiol + NAD+ <-> H+ + NADH + S-Formylmycothiol in the cytosol. formaldehyde:NAD+ oxidoreductase (mycothiol-formylating), encoded by HMPREF9387_RS05570 or WP_002924649.1.
- 5,6-Dihydro-5-fluorouracil + H2O <-> alpha-Fluoro-beta-ureidopropionic acid + H+ in the cytosol. 5,6-dihydro-5-fluorouracil amidohydrolase, encoded by HMPREF9387_RS09425 or HMPREF9387_RS03345 or HMPREF9387_RS06440 or HMPREF9387_RS06445 or HMPREF9387_RS06455 or HMPREF9387_RS07005 or HMPREF9387_RS09420.
- 5-Deoxy-5-fluorocytidine + H2O + H+ <-> 5-Deoxy-5-fluorouridine + Ammonium in the cytosol. 5-deoxy-5-fluorocytidine aminohydrolase, encoded by HMPREF9387_RS03080.
- 5-Fluorouracil + H+ + 5-Phospho-alpha-D-ribose 1-diphosphate <-> 5-Fluorouridine monophosphate + Diphosphate in the cytosol. 5-fluorouridine monophosphate:diphosphate phospho-alpha-D-ribosyl-transferase, encoded by purF [WP_002907653.1] or HMPREF9387_RS00140.
- Chloral Hydrate + H+ + NADH -> Trichloroethanol + H2O + NAD+ in the cytosol. Trichloroethanol:NAD+ Oxidoreductase (EC 1.1.1.1), encoded by HMPREF9387_RS00300 or HMPREF9387_RS09105 or HMPREF9387_RS02450 or WP_002896393.1 or HMPREF9387_RS04280. KEGG R07105.
- 2-Hydroxy-4-hydroxymethyl-benzaldehyde + H2O + NAD+ <-> 4-Hydroxymethylsalicylate + 2 H+ + NADH in the cytosol. 4-Hydroxymethylsalicylaldehyde: NAD+ Oxidoreductase, encoded by HMPREF9387_RS05570 or WP_002924649.1.
- 1-Hydroxy-2-naphthaldehyde + H2O + NAD+ <-> 1-Hydroxy-2-naphthoate + 2 H+ + NADH in the cytosol. 1-Hydroxy-2-naphthaldehyde: NAD+ Oxidoreductase, encoded by WP_002924649.1 or HMPREF9387_RS05570.
- 4-Hydroxy-5-phenyltetrahydro-1,3-oxazin-2-one + NAD+ <-> 5-Phenyl-1,3-oxazinane-2,4-dione + H+ + NADH in the cytosol. 4-hydroxy-5-phenyltetrahydro-1,3-oxazin-2-one:NAD+ oxidoreductase, encoded by HMPREF9387_RS00300 or HMPREF9387_RS09105 or HMPREF9387_RS02450 or WP_002896393.1 or HMPREF9387_RS04280.
- 4-Isopropenyl-2-ketocyclohexane-1-carboxyl-CoA + H2O <-> 3-Isopropenylpimelyl-CoA + H+ in the cytosol. 4-Isopropenyl-2-oxy-cyclohexanecarboxyl-CoA Hydrolase, encoded by HMPREF9387_RS02235.
- ATP + Kanamycin A <-> ADP + Kanamycin 3-phosphate in the cytosol. ATP:kanamycin 3-O-phosphotransferase, encoded by HMPREF9387_RS08685.
- ATP + Deoxy-5-methylcytidylate <-> 5-Methyldeoxycytidine diphosphate + ADP in the cytosol. ATP:5-methyldeoxycytidine-5-phosphate phosphotransferase, encoded by pyrH [WP_002894857.1].
- H2O + 2-Hydroxy-3-methylbenzaldehyde + NAD+ <-> 3-Methylsalicylate + 2 H+ + NADH in the cytosol. 3-Methylsalicylaldehyde: NAD+ Oxidoreductase, encoded by WP_002924649.1 or HMPREF9387_RS05570.
- 1-Naphthaldehyde + H2O + NAD+ <-> alpha-Naphthoic acid + 2 H+ + NADH in the cytosol. 1-Naphthaldehyde: NAD+ Oxidoreductase, encoded by WP_002924649.1 or HMPREF9387_RS05570.
- 2-Naphthaldehyde + H2O + NAD+ <-> beta-Naphthoic acid + 2 H+ + NADH in the cytosol. 2-Naphthaldehyde: NAD+ Oxidoreductase, encoded by HMPREF9387_RS05570 or WP_002924649.1.
- 6-Ketoxycyclohex-1-ene-1-carboxyl-CoA + 2 H2O <-> 3-Hydroxypimelyl-CoA + H+ in the cytosol. 6-oxocyclohex-1-ene-1-carbonyl-CoA hydrolase (decyclizing), encoded by HMPREF9387_RS02235.
- 6-Oxo-2-hydroxy-7-(4-chlorophenyl)-3,8,8-trichloroocta-2E,4E,7E- trienoate + H2O <-> 2-(4-Chlorophenyl)-3,3-dichloropropenoate + H+ + 2-Hydroxy-3-chloropenta-2,4-dienoate in the cytosol. 6-Oxo-2-hydroxy-7-(4-chlorophenyl)-3,8,8-trichloroocta-2E,4E,7E-trienoate hydrolase, encoded by HMPREF9387_RS02235.
- H2O + Penicillin <-> H+ + Penicilloic acid in the cytosol. Penicillin hydrolase, encoded by HMPREF9387_RS03345 or HMPREF9387_RS09425 or HMPREF9387_RS09420 or HMPREF9387_RS07005 or HMPREF9387_RS06455 or HMPREF9387_RS06445 or HMPREF9387_RS06440.
- H2O + Penicillin G -> Benzylpenicilloic acid + H+ in the cytosol. Penicillin G Hydrolase, encoded by HMPREF9387_RS06455 or HMPREF9387_RS06445 or HMPREF9387_RS09420 or HMPREF9387_RS07005 or HMPREF9387_RS06440 or HMPREF9387_RS03345 or HMPREF9387_RS09425.
- 2-Phenyl-1,3-propanediol monocarbamate + NAD+ <-> 3-Carbamoyl-2-phenylpropionaldehyde + H+ + NADH in the cytosol. 2-phenyl-1,3-propanediol monocarbamate:NAD+ oxidoreductase, encoded by HMPREF9387_RS04280 or WP_002896393.1 or HMPREF9387_RS02450 or HMPREF9387_RS09105 or HMPREF9387_RS00300.
- Styrene oxide <-> phenylacetaldehyde in the cytosol. Styrene-oxide isomerase, encoded by DQM63_RS02350 [WP_002901147.1] or WP_002922172.1.
- NAD+ + trans-3-Chloro-2-propene-1-ol <-> H+ + NADH + trans-3-Chloroallyl aldehyde in the cytosol. trans-3-Chloro-2-propene-1-ol:NAD+ oxidoreductase, encoded by HMPREF9387_RS02450 or WP_002896393.1 or HMPREF9387_RS04280 or HMPREF9387_RS00300 or HMPREF9387_RS09105.
- 6-Thioinosine 5-monophosphate + H2O + NAD+ <-> 6-Thioxanthine 5-monophosphate + H+ + NADH in the cytosol. 6-thioinosine 5-monophosphate:NAD+ oxidoreductase, encoded by WP_032908038.1.
- ATP + Viomycin <-> ADP + H+ + O-Phosphoviomycin in the cytosol. ATP:viomycin O-phosphotransferase, encoded by WP_002926040.1 or DQM63_RS07190 [WP_002895076.1] or WP_002925417.1 or HMPREF9387_RS07710.

Genes: HMPREF9387_RS02450, WP_002896393.1, HMPREF9387_RS04280, HMPREF9387_RS00300, HMPREF9387_RS09105, WP_002924649.1, HMPREF9387_RS05570, HMPREF9387_RS07180, HMPREF9387_RS05660, WP_032908296.1, HMPREF9387_RS09425, HMPREF9387_RS03345, HMPREF9387_RS06440, HMPREF9387_RS06445, HMPREF9387_RS06455, HMPREF9387_RS07005, HMPREF9387_RS09420, HMPREF9387_RS03080, purF, HMPREF9387_RS00140, HMPREF9387_RS02235, HMPREF9387_RS08685, pyrH, DQM63_RS02350, WP_002922172.1, WP_032908038.1, WP_002926040.1, DQM63_RS07190, WP_002925417.1, HMPREF9387_RS07710

Subsystem: Xenobiotics metabolism